504.11 (emmamglass/PATHGENN): beta-Alanine metabolism
Organism: Kingella kingae
3 reactions and 3 genes.
The model file names no subsystems; reactions are grouped by the subsystem or pathway that their identifiers have in BiGG, VMH, KEGG or MetaCyc, so a group may be only a fragment of its pathway.
Gene identifiers with a prefix, such as kki:KKKWG1_1167, appear to be sequence matches in KEGG and can belong to other species.

reaction | equation | compartment | EC | gene rule | PMID
rxn00346_c: L-Aspartate 1-Carboxy-Lyase (Beta-Alanine-Forming) | L-Aspartate + H+ => beta-Alanine + CO2 | cytosol | 4.1.1.11, 4.1.1.15 | kki:KKKWG1_1167 | -
rxn35352_c: Pantoate:Beta-Alanine Ligase (Amp-Forming) | Pantoate + ATP + beta-Alanine => PPi + AMP + 2 H+ + PAN | cytosol | 6.3.2.1 | kki:KKKWG1_1594 | -
rxn32064_c: 3-Hydroxypropionyl-CoA hydro-lyase | 3-Hydroxypropanoyl-CoA <=> Acrylyl-CoA + H2O | cytosol | 4.2.1.116, 4.2.1.17 | dex:HWD60_13890 | -

Genes: kki:KKKWG1_1167, dex:HWD60_13890, kki:KKKWG1_1594